One subsystem of Lactobacillus crispatus strain JCM 5810 (Tjmoutinho/Lactobacillus), a genome-scale metabolic model of Lactobacillus crispatus: 7 reactions and 8 genes.
The model file names no subsystems; reactions are grouped by the subsystem or pathway that their identifiers have in BiGG, VMH, KEGG or MetaCyc, so a group may be only a fragment of its pathway.

1. D-xylose aldose-ketose-isomerase, EC 5.3.1.5
   Xylose <-> D-Lyxulose  (cytosol)
   Genes: 47770__SBML_DOT%SBML_DOT__peg_._653

2. UTP:alpha-D-glucose-1-phosphate uridylyltransferase, EC 2.7.7.9
   UTP + Glucose-1-phosphate <-> PPi + UDP-glucose  (cytosol)
   Genes: 47770__SBML_DOT%SBML_DOT__peg_._1941 or 47770__SBML_DOT%SBML_DOT__peg_._534

3. rxn05122, EC 3.2.1.67
   H2O + Digalacturonate <-> 2 D-Galacturonate  (cytosol)
   Genes: 47770__SBML_DOT%SBML_DOT__peg_._185

4. L-ribulose-5-phosphate 3-epimerase, EC 5.-.-.-, 5.1.3.1, 5.1.3.22
   L-ribulose-5-phosphate <-> L-Xylulose 5-phosphate  (cytosol)
   Genes: 47770__SBML_DOT%SBML_DOT__peg_._1333

5. L-Arabitol:NADP+ 1-oxidoreductase, EC 1.1.1.21
   NADP + L-Lyxitol <-> NADPH + H+ + L-Arabinose  (cytosol)
   Genes: 47770__SBML_DOT%SBML_DOT__peg_._976

6. L-Arabinose aldose-ketose-isomerase, EC 5.3.1.4
   L-Arabinose <-> L-Ribulose  (cytosol)
   Genes: 47770__SBML_DOT%SBML_DOT__peg_._647

7. L-xylulose 1-phosphate glycolaldehyde-lyase (glycerone-phosphate-forming), EC 4.1.2.19
   L-Xylulose 1-phosphate <-> Glycerone-phosphate + Glycolaldehyde  (cytosol)
   Genes: 47770__SBML_DOT%SBML_DOT__peg_._508

Subsystem: Pentose and glucuronate interconversions